AGORA2 Escherichia coli P0299483 1: Others
Organism: Escherichia coli P0299483 1
4 reactions and 4 genes.

1. Carnityl-CoA dehydratse, EC 4.2.1.149
   L-Carnitinyl-CoA <=> crotonobetainyl-CoA + H2O  (cytosol)
   Genes: ECP02994831_RS01205
   MetaNetX MNXR20191

2. 2,3-dihydroxybenzoate adenylate synthase, EC 2.7.7.58
   2,3-Dihydroxybenzoate + ATP + H+ => (2,3-Dihydroxybenzoyl)adenylate + Diphosphate  (cytosol)
   Genes: ECP02994831_RS04045
   MetaNetX MNXR1543

3. NADPH protein-disulfide oxidoreductase
   NADP+ + Protein dithiol <=> H+ + NADPH + Protein disulfide  (cytosol)
   Genes: ECP02994831_RS24105
   MetaNetX MNXR7442

4. Peptide-methionine thioredoxin-disulfide S-oxidoreductase
   H2O + Peptide-L-methionine + Oxidized thioredoxin <=> Peptide-L-methionine (R)-S-oxide + Reduced thioredoxin  (cytosol)
   Genes: ECP02994831_RS10430
   MetaNetX MNXR85179

Genes: ECP02994831_RS01205, ECP02994831_RS04045, ECP02994831_RS24105, ECP02994831_RS10430